One subsystem of SRR9275246.asm1 (Gibbons-Lab/2021_microbiome_course_data), a genome-scale metabolic model of an organism or community that the file does not name: 5 reactions and 4 genes.
The model file names no subsystems; reactions are grouped by the subsystem or pathway that their identifiers have in BiGG, VMH, KEGG or MetaCyc, so a group may be only a fragment of its pathway.

1. A6PAG
   ATP + D-Galactose -> ADP + D-Galactose 6-phosphate + H+  (cytosol)
   Genes: k141_24_68

2. A6PAG2
   ATP + Beta D-Galactose -> ADP + D-Galactose 6-phosphate + H+  (cytosol)
   Genes: k141_24_68

3. D Fructose 1 phosphate D glyceraldehyde 3 phosphate lyase, EC 4.1.2.13
   D-Fructose 1-phosphate <-> Dihydroxyacetone phosphate + D-Glyceraldehyde  (cytosol)
   Genes: k141_20_83

4. Mannose 1 phosphate guanylyltransferase, EC 2.7.7.13
   GTP + H+ + D-Mannose 1-phosphate -> GDP-D-mannose + Diphosphate  (cytosol)
   Genes: k141_11_68 or k141_27_102

5. D sorbitol dehydrogenase  D fructose producing, EC 1.1.1.14, 1.1.1.15
   Nicotinamide adenine dinucleotide + D-Sorbitol -> D-Fructose + H+ + Nicotinamide adenine dinucleotide - reduced  (cytosol)

Subsystem: Fructose and mannose metabolism